SRR9274978.asm1 (Gibbons-Lab/2021_microbiome_course_data): Glycerophospholipid metabolism
Organism: an organism or community that the file does not name
85 reactions and 9 genes.
The model file names no subsystems; reactions are grouped by the subsystem or pathway that their identifiers have in BiGG, VMH, KEGG or MetaCyc, so a group may be only a fragment of its pathway.

- 2-Acyl-sn-glycero-3-phosphoethanolamine (n-C14:0) + ATP + Tetradecanoate (n-C14:0) => AMP + Phosphatidylethanolamine (ditetradecanoyl, n-C14:0) + Diphosphate in the cytosol. 2-acyl-glycerophospho-ethanolamine acyltransferase (n-C14:0), encoded by k141_105_89.
- 2-Acyl-sn-glycero-3-phosphoethanolamine (n-C16:0) + ATP + Hexadecanoate (n-C16:0) => AMP + Phosphatidylethanolamine (dihexadecanoyl, n-C16:0) + Diphosphate in the cytosol. 2-acyl-glycerophospho-ethanolamine acyltransferase (n-C16:0) (EC 2.3.1.40), encoded by k141_105_89.
- 2-Acyl-sn-glycero-3-phosphoethanolamine (n-C18:0) + ATP + Octadecanoate (n-C18:0) => AMP + Phosphatidylethanolamine (dioctadecanoyl, n-C18:0) + Diphosphate in the cytosol. 2-acyl-glycerophospho-ethanolamine acyltransferase (n-C18:0) (EC 2.3.1.40), encoded by k141_105_89.
- 2-Acyl-sn-glycero-3-phosphoethanolamine (n-C18:1) + ATP + Octadecenoate (n-C18:1) => AMP + Phosphatidylethanolamine (dioctadec-11-enoyl, n-C18:1) + Diphosphate in the cytosol. 2-acyl-glycerophospho-ethanolamine acyltransferase (n-C18:1), encoded by k141_105_89.
- 2-Acyl-sn-glycero-3-phosphoglycerol (n-C14:0) + ATP + Tetradecanoate (n-C14:0) => AMP + Phosphatidylglycerol (ditetradecanoyl, n-C14:0) + Diphosphate in the cytosol. 2-acyl-glycerophospho-glycerol acyltransferase (n-C14:0), encoded by k141_105_89.
- 2-Acyl-sn-glycero-3-phosphoglycerol (n-C16:0) + ATP + Hexadecanoate (n-C16:0) => AMP + Phosphatidylglycerol (dihexadecanoyl, n-C16:0) + Diphosphate in the cytosol. 2-acyl-glycerophospho-glycerol acyltransferase (n-C16:0), encoded by k141_105_89.
- 2-Acyl-sn-glycero-3-phosphoglycerol (n-C18:0) + ATP + Octadecanoate (n-C18:0) => AMP + Phosphatidylglycerol (dioctadecanoyl, n-C18:0) + Diphosphate in the cytosol. 2-acyl-glycerophospho-glycerol acyltransferase (n-C18:0), encoded by k141_105_89.
- 2-Acyl-sn-glycero-3-phosphoglycerol (n-C18:1) + ATP + Octadecenoate (n-C18:1) => AMP + Phosphatidylglycerol (dioctadec-11-enoyl, n-C18:1) + Diphosphate in the cytosol. 2-acyl-glycerophospho-glycerol acyltransferase (n-C18:1), encoded by k141_105_89.
- 1,2-Diacyl-sn-glycerol (ditetradecanoyl, n-C14:0) + ATP => ADP + H+ + 1,2-ditetradecanoyl-sn-glycerol 3-phosphate in the cytosol. Diacylglycerol kinase (n-C14:0), no gene assigned.
- CTP + H+ + 1,2-ditetradecanoyl-sn-glycerol 3-phosphate => CDP-1,2-ditetradecanoylglycerol + Diphosphate in the cytosol. CDP-diacylglycerol synthetase (n-C14:0) (EC 2.7.7.41), encoded by k141_108_459.
- CDP-1,2-ditetradecanoylglycerol + H2O => CMP + 2 H+ + 1,2-ditetradecanoyl-sn-glycerol 3-phosphate in the cytosol. CDP-Diacylglycerol pyrophostatase (n-C14:0) (EC 3.6.1.26), no gene assigned.
- CDP-1,2-ditetradecanoylglycerol + Glycerol 3-phosphate => CMP + H+ + Phosphatidylglycerophosphate (ditetradecanoyl, n-C14:0) in the cytosol. Phosphatidylglycerol synthase (n-C14:0), encoded by k141_100_151 or k141_108_470.
- 1,2-Diacyl-sn-glycerol (ditetradec-7-enoyl, n-C14:1) + ATP => ADP + H+ + 1,2-ditetradec-7-enoyl-sn-glycerol 3-phosphate in the cytosol. Diacylglycerol kinase (n-C14:1), no gene assigned.
- CTP + H+ + 1,2-ditetradec-7-enoyl-sn-glycerol 3-phosphate => CDP-1,2-ditetradec-7-enoylglycerol + Diphosphate in the cytosol. CDP-diacylglycerol synthetase (n-C14:1) (EC 2.7.7.41), encoded by k141_108_459.
- CDP-1,2-ditetradec-7-enoylglycerol + Glycerol 3-phosphate => CMP + H+ + Phosphatidylglycerophosphate (ditetradec-7-enoyl, n-C14:1) in the cytosol. Phosphatidylglycerol synthase (n-C14:1), encoded by k141_100_151 or k141_108_470.
- 1,2-Diacyl-sn-glycerol (dihexadecanoyl, n-C16:0) + ATP => ADP + H+ + 1,2-dihexadecanoyl-sn-glycerol 3-phosphate in the cytosol. Diacylglycerol kinase (n-C16:0) (EC 2.7.1.107), encoded by k141_104_154.
- CTP + H+ + 1,2-dihexadecanoyl-sn-glycerol 3-phosphate => CDP-1,2-dihexadecanoylglycerol + Diphosphate in the cytosol. CDP-diacylglycerol synthetase (n-C16:0) (EC 2.7.7.41), encoded by k141_108_459.
- CDP-1,2-dihexadecanoylglycerol + Glycerol 3-phosphate => CMP + H+ + Phosphatidylglycerophosphate (dihexadecanoyl, n-C16:0) in the cytosol. Phosphatidylglycerol synthase (n-C16:0) (EC 2.7.8.5), encoded by k141_100_151 or k141_108_470.
- H2O + Phosphatidylglycerophosphate (dihexadecanoyl, n-C16:0) => Phosphatidylglycerol (dihexadecanoyl, n-C16:0) + Phosphate in the cytosol. Phosphatidylglycerol phosphate phosphatase (n-C16:0) (EC 3.1.3.27), encoded by k141_100_342.
- 1,2-Diacyl-sn-glycerol (dihexadec-9-enoyl, n-C16:1) + ATP => ADP + H+ + 1,2-dihexadec-9-enoyl-sn-glycerol 3-phosphate in the cytosol. Diacylglycerol kinase (n-C16:1), no gene assigned.
- CTP + H+ + 1,2-dihexadec-9-enoyl-sn-glycerol 3-phosphate => CDP-1,2-dihexadec-9-enoylglycerol + Diphosphate in the cytosol. CDP-diacylglycerol synthetase (n-C16:1) (EC 2.7.7.41), encoded by k141_108_459.
- CDP-1,2-dihexadec-9-enoylglycerol + Glycerol 3-phosphate => CMP + H+ + Phosphatidylglycerophosphate (dihexadec-9-enoyl, n-C16:1) in the cytosol. Phosphatidylglycerol synthase (n-C16:1) (EC 2.7.8.5), encoded by k141_100_151 or k141_108_470.
- 1,2-Diacyl-sn-glycerol (dioctadecanoyl, n-C18:0) + ATP => ADP + H+ + 1,2-dioctadecanoyl-sn-glycerol 3-phosphate in the cytosol. Diacylglycerol kinase (n-C18:0), no gene assigned.
- CTP + H+ + 1,2-dioctadecanoyl-sn-glycerol 3-phosphate => CDP-1,2-dioctadecanoylglycerol + Diphosphate in the cytosol. CDP-diacylglycerol synthetase (n-C18:0) (EC 2.7.7.41), encoded by k141_108_459.
- CDP-1,2-dioctadecanoylglycerol + Glycerol 3-phosphate => CMP + H+ + Phosphatidylglycerophosphate (dioctadecanoyl, n-C18:0) in the cytosol. Phosphatidylglycerol synthase (n-C18:0) (EC 2.7.8.5), encoded by k141_100_151 or k141_108_470.
- 1,2-Diacyl-sn-glycerol (dioctadec-11-enoyl, n-C18:1) + ATP => ADP + H+ + 1,2-dioctadec-11-enoyl-sn-glycerol 3-phosphate in the cytosol. Diacylglycerol kinase (n-C18:1), no gene assigned.
- CTP + H+ + 1,2-dioctadec-11-enoyl-sn-glycerol 3-phosphate => CDP-1,2-dioctadec-11-enoylglycerol + Diphosphate in the cytosol. CDP-diacylglycerol synthetase (n-C18:1) (EC 2.7.7.41), encoded by k141_108_459.
- CDP-1,2-dioctadec-11-enoylglycerol + Glycerol 3-phosphate => CMP + H+ + Phosphatidylglycerophosphate (dioctadec-11-enoyl, n-C18:1) in the cytosol. Phosphatidylglycerol synthase (n-C18:1) (EC 2.7.8.5), encoded by k141_100_151 or k141_108_470.
- Dihydroxyacetone phosphate + H+ + NADH <=> Glycerol 3-phosphate + NAD+ in the cytosol. Glycerol 3 phosphate dehydrogenase  NAD (EC 1.1.1.8, 1.1.1.94), encoded by k141_104_202.
- Dodecanoyl-ACP (n-C12:0ACP) + Glycerol 3-phosphate => 1-dodecanoyl-sn-glycerol 3-phosphate + Acyl carrier protein in the cytosol. Glycerol-3-phosphate acyltransferase (C12:0) (EC 2.3.1.15), no gene assigned.
- 1-dodecanoyl-sn-glycerol 3-phosphate + Dodecanoyl-ACP (n-C12:0ACP) => Acyl carrier protein + 1,2-didodecanoyl-sn-glycerol 3-phosphate in the cytosol. 1-tetradecanoyl-sn-glycerol 3-phosphate O-acyltransferase (n-C12:0) (EC 2.3.1.51), encoded by k141_100_140.
- CTP + H+ + 1,2-didodecanoyl-sn-glycerol 3-phosphate => CDP-1,2-didodecanoylglycerol + Diphosphate in the cytosol. CDP-diacylglycerol synthetase (n-C12:0) (EC 2.7.7.41), encoded by k141_108_459.
- CDP-1,2-didodecanoylglycerol + Glycerol 3-phosphate => CMP + H+ + Phosphatidylglycerophosphate (didodecanoyl, n-C12:0) in the cytosol. Phosphatidylglycerol synthase (n-C12:0) (EC 2.7.8.5), encoded by k141_100_151 or k141_108_470.
- Glycerol 3-phosphate + Cis-tetradec-7-enoyl-[acyl-carrier protein] (n-C14:1) => 1-tetradec-7-enoyl-sn-glycerol 3-phosphate + Acyl carrier protein in the cytosol. Glycerol-3-phosphate acyltransferase (C14:1) (EC 2.3.1.15), no gene assigned.
- 1-tetradec-7-enoyl-sn-glycerol 3-phosphate + Cis-tetradec-7-enoyl-[acyl-carrier protein] (n-C14:1) => Acyl carrier protein + 1,2-ditetradec-7-enoyl-sn-glycerol 3-phosphate in the cytosol. 1-tetradec-7-enoyl-sn-glycerol 3-phosphate O-acyltransferase (n-C14:1) (EC 2.3.1.51), encoded by k141_100_140.
- Glycerol 3-phosphate + Cis-hexadec-9-enoyl-[acyl-carrier protein] (n-C16:1) => 1-hexadec-9-enoyl-sn-glycerol 3-phosphate + Acyl carrier protein in the cytosol. Glycerol-3-phosphate acyltransferase (C16:1) (EC 2.3.1.15), no gene assigned.
- 1-hexadec-9-enoyl-sn-glycerol 3-phosphate + Cis-hexadec-9-enoyl-[acyl-carrier protein] (n-C16:1) => Acyl carrier protein + 1,2-dihexadec-9-enoyl-sn-glycerol 3-phosphate in the cytosol. 1-hexadec-7-enoyl-sn-glycerol 3-phosphate O-acyltransferase (n-C16:1) (EC 2.3.1.51), encoded by k141_100_140.
- Sn-Glycero-3-phosphoethanolamine + H2O => Ethanolamine + Glycerol 3-phosphate + H+ in the cytosol. Glycerophosphodiester phosphodiesterase (Glycerophosphoethanolamine) (EC 3.1.4.2, 3.1.4.46), encoded by k141_104_141.
- 2-Acyl-sn-glycero-3-phosphoglycerol (n-C12:0) + H2O => Dodecanoate (n-C12:0) + Glycerophosphoglycerol + H+ in the cytosol. Lysophospholipase L2 (2-acylglycerophosphoglycerol, n-C12:0), no gene assigned.
- 2-Acyl-sn-glycero-3-phosphoethanolamine (n-C12:0) + ATP + Dodecanoate (n-C12:0) => AMP + Phosphatidylethanolamine (didodecanoyl, n-C12:0) + Diphosphate in the cytosol. 2-acyl-glycerophospho-ethanolamine acyltransferase (n-C12:0), encoded by k141_105_89.
- 2-Acyl-sn-glycero-3-phosphoglycerol (n-C12:0) + ATP + Dodecanoate (n-C12:0) => AMP + Phosphatidylglycerol (didodecanoyl, n-C12:0) + Diphosphate in the cytosol. 2-acyl-glycerophospho-glycerol acyltransferase (n-C12:0), encoded by k141_105_89.
- Glycerophosphoglycerol + H2O => Glycerol 3-phosphate + Glycerol + H+ in the cytosol. Glycerophosphodiester phosphodiesterase (Glycerophosphoglycerol) (EC 3.1.4.46), encoded by k141_104_141.
- 2-Acyl-sn-glycero-3-phosphoglycerol (n-C14:1) + H2O => Glycerophosphoglycerol + H+ + Tetradecenoate (n-C14:1) in the cytosol. Lysophospholipase L2 (2-acylglycerophosphoglycerol, n-C14:1), no gene assigned.
- 2-Acyl-sn-glycero-3-phosphoethanolamine (n-C14:1) + ATP + Tetradecenoate (n-C14:1) => AMP + Phosphatidylethanolamine (ditetradec-7-enoyl, n-C14:1) + Diphosphate in the cytosol. 2-acyl-glycerophospho-ethanolamine acyltransferase (n-C14:1), encoded by k141_105_89.
- 2-Acyl-sn-glycero-3-phosphoglycerol (n-C14:1) + ATP + Tetradecenoate (n-C14:1) => AMP + Phosphatidylglycerol (ditetradec-7-enoyl, n-C14:1) + Diphosphate in the cytosol. 2-acyl-glycerophospho-glycerol acyltransferase (n-C14:1), encoded by k141_105_89.
- 2-Acyl-sn-glycero-3-phosphoglycerol (n-C16:1) + H2O => Glycerophosphoglycerol + H+ + Hexadecenoate (n-C16:1) in the cytosol. Lysophospholipase L2 (2-acylglycerophosphoglycerol, n-C16:1), no gene assigned.
- 2-Acyl-sn-glycero-3-phosphoethanolamine (n-C16:1) + ATP + Hexadecenoate (n-C16:1) => AMP + Phosphatidylethanolamine (dihexadec-9enoyl, n-C16:1) + Diphosphate in the cytosol. 2-acyl-glycerophospho-ethanolamine acyltransferase (n-C16:1), encoded by k141_105_89.
- 2-Acyl-sn-glycero-3-phosphoglycerol (n-C16:1) + ATP + Hexadecenoate (n-C16:1) => AMP + Phosphatidylglycerol (dihexadec-9-enoyl, n-C16:1) + Diphosphate in the cytosol. 2-acyl-glycerophospho-glycerol acyltransferase (n-C16:1), encoded by k141_105_89.
- H2O + 1,2-ditetradec-7-enoyl-sn-glycerol 3-phosphate => 1,2-Diacyl-sn-glycerol (ditetradec-7-enoyl, n-C14:1) + Phosphate in the periplasm. Phosphatidate phosphatase (periplasmic, n-C14:1), no gene assigned.
- H2O + 1,2-dihexadec-9-enoyl-sn-glycerol 3-phosphate => 1,2-Diacyl-sn-glycerol (dihexadec-9-enoyl, n-C16:1) + Phosphate in the periplasm. Phosphatidate phosphatase (periplasmic, n-C16:1), no gene assigned.
- H2O + Phosphatidylglycerophosphate (didodecanoyl, n-C12:0) => Phosphatidylglycerol (didodecanoyl, n-C12:0) + Phosphate in the periplasm. Phosphatidylglycerol phosphate phosphatase (periplasm, n-C14:0) (EC 3.1.3.27), no gene assigned.
- H2O + Phosphatidylglycerol (didodecanoyl, n-C12:0) => 2-Acyl-sn-glycero-3-phosphoglycerol (n-C12:0) + Dodecanoate (n-C12:0) + H+ in the periplasm. Phospholipase A1 (phosphatidylglycerol, n-C12:0) (periplasm), no gene assigned.
- H2O + Phosphatidylglycerophosphate (ditetradecanoyl, n-C14:0) => Phosphatidylglycerol (ditetradecanoyl, n-C14:0) + Phosphate in the periplasm. Phosphatidylglycerol phosphate phosphatase (periplasm, n-C14:0), no gene assigned.
- 2 Phosphatidylglycerol (ditetradecanoyl, n-C14:0) <=> Cardiolipin (tetratetradecanoyl, n-C14:0) + Glycerol in the periplasm. Cardiolipin synthase (periplasmic, n-C14:0), no gene assigned.
- Cardiolipin (tetratetradecanoyl, n-C14:0) + H2O => H+ + 1,2-ditetradecanoyl-sn-glycerol 3-phosphate + Phosphatidylglycerol (ditetradecanoyl, n-C14:0) in the periplasm. Cardiolipin hydrolase (periplasm, n-C14:0), no gene assigned.
- H2O + 1,2-ditetradecanoyl-sn-glycerol 3-phosphate => 1,2-Diacyl-sn-glycerol (ditetradecanoyl, n-C14:0) + Phosphate in the periplasm. Phosphatidate phosphatase (periplasmic, n-C14:0), no gene assigned.
- H2O + Phosphatidylglycerol (ditetradecanoyl, n-C14:0) => 2-Acyl-sn-glycero-3-phosphoglycerol (n-C14:0) + H+ + Tetradecanoate (n-C14:0) in the periplasm. Phospholipase A1 (phosphatidylglycerol, n-C14:0) (periplasm), no gene assigned.
- 2 Phosphatidylglycerol (dihexadecanoyl, n-C16:0) <=> Cardiolipin (tetrahexadecanoyl, n-C16:0) + Glycerol in the periplasm. Cardiolipin synthase (periplasmic, n-C16:0), no gene assigned.
- Cardiolipin (tetrahexadecanoyl, n-C16:0) + H2O => H+ + 1,2-dihexadecanoyl-sn-glycerol 3-phosphate + Phosphatidylglycerol (dihexadecanoyl, n-C16:0) in the periplasm. Cardiolipin hydrolase (periplasm, n-C16:0), no gene assigned.
- H2O + 1,2-dihexadecanoyl-sn-glycerol 3-phosphate => 1,2-Diacyl-sn-glycerol (dihexadecanoyl, n-C16:0) + Phosphate in the periplasm. Phosphatidate phosphatase (periplasmic, n-C16:0) (EC 3.1.3.4), no gene assigned.
- H2O + Phosphatidylglycerol (dihexadecanoyl, n-C16:0) => 2-Acyl-sn-glycero-3-phosphoglycerol (n-C16:0) + H+ + Hexadecanoate (n-C16:0) in the periplasm. Phospholipase A1 (phosphatidylglycerol, n-C16:0) (periplasm), no gene assigned.
- 2 Phosphatidylglycerol (dioctadecanoyl, n-C18:0) <=> Cardiolipin (tetraoctadecanoyl, n-C18:0) + Glycerol in the periplasm. Cardiolipin synthase (periplasmic, n-C18:0), no gene assigned.
- Cardiolipin (tetraoctadecanoyl, n-C18:0) + H2O => H+ + 1,2-dioctadecanoyl-sn-glycerol 3-phosphate + Phosphatidylglycerol (dioctadecanoyl, n-C18:0) in the periplasm. Cardiolipin hydrolase (periplasm, n-C18:0), no gene assigned.
- H2O + 1,2-dioctadecanoyl-sn-glycerol 3-phosphate => 1,2-Diacyl-sn-glycerol (dioctadecanoyl, n-C18:0) + Phosphate in the periplasm. Phosphatidate phosphatase (periplasmic, n-C18:0), no gene assigned.
- H2O + Phosphatidylglycerol (dioctadecanoyl, n-C18:0) => 2-Acyl-sn-glycero-3-phosphoglycerol (n-C18:0) + H+ + Octadecanoate (n-C18:0) in the periplasm. Phospholipase A1 (phosphatidylglycerol, n-C18:0) (periplasm), no gene assigned.
- 2 Phosphatidylglycerol (dioctadec-11-enoyl, n-C18:1) <=> Cardiolipin (tetraoctadec-11-enoyl, n-C18:1) + Glycerol in the periplasm. Cardiolipin synthase (periplasmic, n-C18:1), no gene assigned.
- Cardiolipin (tetraoctadec-11-enoyl, n-C18:1) + H2O => H+ + 1,2-dioctadec-11-enoyl-sn-glycerol 3-phosphate + Phosphatidylglycerol (dioctadec-11-enoyl, n-C18:1) in the periplasm. Cardiolipin hydrolase (periplasm, n-C18:1), no gene assigned.
- H2O + 1,2-dioctadec-11-enoyl-sn-glycerol 3-phosphate => 1,2-Diacyl-sn-glycerol (dioctadec-11-enoyl, n-C18:1) + Phosphate in the periplasm. Phosphatidate phosphatase (periplasmic, n-C18:1), no gene assigned.
- H2O + Phosphatidylglycerol (dioctadec-11-enoyl, n-C18:1) => 2-Acyl-sn-glycero-3-phosphoglycerol (n-C18:1) + H+ + Octadecenoate (n-C18:1) in the periplasm. Phospholipase A1 (phosphatidylglycerol, n-C18:1) (periplasm), no gene assigned.
- H2O + Phosphatidylglycerophosphate (ditetradec-7-enoyl, n-C14:1) => Phosphatidylglycerol (ditetradec-7-enoyl, n-C14:1) + Phosphate in the periplasm. Phosphatidylglycerol phosphate phosphatase (periplasm, n-C14:1), no gene assigned.
- H2O + Phosphatidylglycerol (ditetradec-7-enoyl, n-C14:1) => 2-Acyl-sn-glycero-3-phosphoglycerol (n-C14:1) + H+ + Tetradecenoate (n-C14:1) in the periplasm. Phospholipase A1 (phosphatidylglycerol, n-C14:1) (periplasm), no gene assigned.
- H2O + Phosphatidylglycerophosphate (dihexadecanoyl, n-C16:0) => Phosphatidylglycerol (dihexadecanoyl, n-C16:0) + Phosphate in the periplasm. Phosphatidylglycerol phosphate phosphatase (periplasm, n-C16:0) (EC 3.1.3.27), no gene assigned.
- H2O + Phosphatidylglycerophosphate (dihexadec-9-enoyl, n-C16:1) => Phosphatidylglycerol (dihexadec-9-enoyl, n-C16:1) + Phosphate in the periplasm. Phosphatidylglycerol phosphate phosphatase (periplasm, n-C16:1) (EC 3.1.3.27), no gene assigned.
- H2O + Phosphatidylglycerol (dihexadec-9-enoyl, n-C16:1) => 2-Acyl-sn-glycero-3-phosphoglycerol (n-C16:1) + H+ + Hexadecenoate (n-C16:1) in the periplasm. Phospholipase A1 (phosphatidylglycerol, n-C16:1) (periplasm), no gene assigned.
- H2O + Phosphatidylglycerophosphate (dioctadecanoyl, n-C18:0) => Phosphatidylglycerol (dioctadecanoyl, n-C18:0) + Phosphate in the periplasm. Phosphatidylglycerol phosphate phosphatase (periplasm, n-C18:0) (EC 3.1.3.27), no gene assigned.
- H2O + Phosphatidylglycerophosphate (dioctadec-11-enoyl, n-C18:1) => Phosphatidylglycerol (dioctadec-11-enoyl, n-C18:1) + Phosphate in the periplasm. Phosphatidylglycerol phosphate phosphatase (periplasm, n-C18:1) (EC 3.1.3.27), no gene assigned.
- H2O + Phosphatidylethanolamine (didodecanoyl, n-C12:0) => 2-Acyl-sn-glycero-3-phosphoethanolamine (n-C12:0) + Dodecanoate (n-C12:0) + H+ in the periplasm. Phospholipase A1 (phosphatidylethanolamine, n-C12:0) (periplasm), no gene assigned.
- H2O + Phosphatidylethanolamine (ditetradecanoyl, n-C14:0) => 2-Acyl-sn-glycero-3-phosphoethanolamine (n-C14:0) + H+ + Tetradecanoate (n-C14:0) in the periplasm. Phospholipase A1 (phosphatidylethanolamine, n-C14:0) (periplasm), no gene assigned.
- H2O + Phosphatidylethanolamine (ditetradec-7-enoyl, n-C14:1) => 2-Acyl-sn-glycero-3-phosphoethanolamine (n-C14:1) + H+ + Tetradecenoate (n-C14:1) in the periplasm. Phospholipase A1 (phosphatidylethanolamine, n-C14:1) (periplasm), no gene assigned.
- H2O + Phosphatidylethanolamine (dihexadecanoyl, n-C16:0) => 2-Acyl-sn-glycero-3-phosphoethanolamine (n-C16:0) + H+ + Hexadecanoate (n-C16:0) in the periplasm. Phospholipase A1 (phosphatidylethanolamine, n-C16:0) (periplasm) (EC 3.1.1.32), no gene assigned.
- H2O + Phosphatidylethanolamine (dihexadec-9enoyl, n-C16:1) => 2-Acyl-sn-glycero-3-phosphoethanolamine (n-C16:1) + H+ + Hexadecenoate (n-C16:1) in the periplasm. Phospholipase A1 (phosphatidylethanolamine, n-C16:1) (periplasm), no gene assigned.
- H2O + Phosphatidylethanolamine (dioctadecanoyl, n-C18:0) => 2-Acyl-sn-glycero-3-phosphoethanolamine (n-C18:0) + H+ + Octadecanoate (n-C18:0) in the periplasm. Phospholipase A1 (phosphatidylethanolamine, n-C18:0) (periplasm) (EC 3.1.1.32), no gene assigned.
- H2O + Phosphatidylethanolamine (dioctadec-11-enoyl, n-C18:1) => 2-Acyl-sn-glycero-3-phosphoethanolamine (n-C18:1) + H+ + Octadecenoate (n-C18:1) in the periplasm. Phospholipase A1 (phosphatidylethanolamine, n-C18:1) (periplasm), no gene assigned.
- H2O + 1,2-didodecanoyl-sn-glycerol 3-phosphate => 1-dodecanoyl-sn-glycerol 3-phosphate + Dodecanoate (n-C12:0) + H+ in the periplasm. Phospholipase A2 (phosphatidate, n-C12:0) (periplasm) (EC 3.1.1.4), no gene assigned.
- 1-dodecanoyl-sn-glycerol 3-phosphate + H2O => Dodecanoate (n-C12:0) + Glycerol 3-phosphate + H+ in the periplasm. Lysophospholipase L1 (2-acylglycerophosphotidate, n-C12:0) (periplasm) (EC 3.1.1.5), no gene assigned.

Genes: k141_105_89, k141_100_140, k141_104_154, k141_108_459, k141_104_202, k141_104_141, k141_100_342, k141_100_151, k141_108_470